Carbapenem biosynthesis - Pseudomonas putida GB-1
KEGG pathway ppg00332
Organism: Pseudomonas putida GB-1 (Prokaryotes > Bacteria > other Gammaproteobacteria > Pseudomonas)
Genes are placed on KEGG's reference pathway by orthology. The organism may not use every step.
Class: Metabolism > Biosynthesis of other secondary metabolites

Reactions:
- L-Glutamate => L-Glutamyl 5-phosphate. ATP + L-Glutamate <=> ADP + L-Glutamyl 5-phosphate (R00239, EC 2.7.2.11). Catalysed by glutamate 5-kinase: PputGB1_0723.
- L-Glutamyl 5-phosphate => L-Glutamate 5-semialdehyde. L-Glutamate 5-semialdehyde + Orthophosphate + NADP+ <=> L-Glutamyl 5-phosphate + NADPH + H+ (R03313, EC 1.2.1.41). Catalysed by glutamate-5-semialdehyde dehydrogenase: PputGB1_4864.
